One subsystem of GCF_022693475.1 (pascalaldo/bigg_models_data), a genome-scale metabolic model of an organism or community that the file does not name: 81 reactions and 114 genes.
The model file names no subsystems; reactions are grouped by the subsystem or pathway that their identifiers have in BiGG, VMH, KEGG or MetaCyc, so a group may be only a fragment of its pathway.

- 3-Hydroxypropanal + H+ + NADPH <-> 1,3-Propanediol + NADP+ in the cytosol. 1,3-propanediol dehydrogenase, encoded by CLOINNGCF_022693475_07530.
- Arbutin 6-phosphate + H2O -> D-Glucose 6-phosphate + Hydroquinone in the cytosol. Arbutin 6-phosphate glucohydrolase (EC 3.2.1.86), encoded by CLOINNGCF_022693475_02955 or CLOINNGCF_022693475_05145 or CLOINNGCF_022693475_10020 or CLOINNGCF_022693475_15425 or CLOINNGCF_022693475_15780 or (CLOINNGCF_022693475_15425 and CLOINNGCF_022693475_15780).
- D-Glucose 1-phosphate <-> D-Glucose 6-phosphate in the cytosol. Phosphoglucomutase (EC 5.4.2.2, 5.4.2.5, 5.4.2.8), encoded by CLOINNGCF_022693475_00755 or CLOINNGCF_022693475_11535 or CLOINNGCF_022693475_14545 or CLOINNGCF_022693475_15460.
- Acetoacetate + Acetyl-CoA -> Acetoacetyl-CoA + Acetate in the cytosol. Acetyl-CoA:acetoacetyl-CoA transferase (EC 2.8.3.8, 2.8.3.9), encoded by CLOINNGCF_022693475_01355.
- Adenosine + H2O -> Adenine + D-Ribose in the cytosol. Adenosine hydrolase (EC 3.2.2.1, 3.2.2.7, 3.2.2.8), encoded by CLOINNGCF_022693475_03540.
- ATP + D-Ribose -> ADP + H+ + Alpha-D-Ribose 5-phosphate in the cytosol. Ribokinase (EC 2.7.1.15), encoded by CLOINNGCF_022693475_03535 or CLOINNGCF_022693475_11725 or CLOINNGCF_022693475_19055.
- Alpha-D-Ribose 1-phosphate <-> Alpha-D-Ribose 5-phosphate in the cytosol. Phosphopentomutase (EC 5.4.2.2, 5.4.2.7), encoded by CLOINNGCF_022693475_08470.
- H2O + Alpha-D-Ribose 5-phosphate -> Phosphate + D-Ribose in the cytosol. Ribose 5-phosphate phosphatase, encoded by CLOINNGCF_022693475_00195 or CLOINNGCF_022693475_06385 or CLOINNGCF_022693475_11430 or CLOINNGCF_022693475_11535 or CLOINNGCF_022693475_16855.
- Butanol + NAD+ <-> Butanal + H+ + NADH in the cytosol. Alcohol dehydrogenase (butanol) (EC 1.1.1.-), no gene assigned.
- Allantoate + 2 H2O + 2 H+ -> CO2 + 2 Ammonium + (-)-Ureidoglycolate in the cytosol. Allantoate amidohydrolase (EC 3.5.3.9), encoded by CLOINNGCF_022693475_02770.
- N-Acetyl-D-mannosamine 6-phosphate <-> N-Acetyl-D-glucosamine 6-phosphate in the cytosol. N-acetylmannosamine 6-phosphate epimerase (EC 5.1.3.9), encoded by CLOINNGCF_022693475_00030 or CLOINNGCF_022693475_09915.
- N-Acetyl-D-glucosamine 6-phosphate + H2O -> Acetate + D-Glucosamine 6-phosphate in the cytosol. N-acetylglucosamine-6-phosphate deacetylase (EC 3.5.1.25), encoded by CLOINNGCF_022693475_06350 or CLOINNGCF_022693475_10850.
- D-Glucosamine 6-phosphate + H2O -> D-Fructose 6-phosphate + Ammonium in the cytosol. Glucosamine-6-phosphate deaminase (EC 3.5.99.6), encoded by CLOINNGCF_022693475_03490 or CLOINNGCF_022693475_06370 or CLOINNGCF_022693475_10440.
- D-Fructose 6-phosphate + H2O -> D-Fructose + Phosphate in the cytosol. D-fructose 6-phosphate phosphatase, encoded by CLOINNGCF_022693475_00195 or CLOINNGCF_022693475_06385 or CLOINNGCF_022693475_09690 or CLOINNGCF_022693475_11430 or CLOINNGCF_022693475_11535 or CLOINNGCF_022693475_16855.
- ATP + D-Fructose -> ADP + D-Fructose 6-phosphate + H+ in the cytosol. Hexokinase (D-fructose:ATP) (EC 2.7.1.1, 2.7.1.4), encoded by CLOINNGCF_022693475_20175.
- D-Mannitol 1-phosphate + NAD+ <-> D-Fructose 6-phosphate + H+ + NADH in the cytosol. Mannitol-1-phosphate 5-dehydrogenase (EC 1.1.1.17), encoded by CLOINNGCF_022693475_07465 or CLOINNGCF_022693475_07590 or CLOINNGCF_022693475_07595 or CLOINNGCF_022693475_14755.
- D-Mannose 6-phosphate <-> D-Fructose 6-phosphate in the cytosol. Mannose-6-phosphate isomerase (EC 5.3.1.8), encoded by CLOINNGCF_022693475_08625 or CLOINNGCF_022693475_13195 or CLOINNGCF_022693475_13350.
- NAD+ + D-Sorbitol 6-phosphate <-> D-Fructose 6-phosphate + H+ + NADH in the cytosol. Sorbitol-6-phosphate dehydrogenase (EC 1.1.1.140), encoded by CLOINNGCF_022693475_15305.
- L-ascorbate-6-phosphate + H2O -> 3-keto-L-gulonate-6-phosphate + H+ in the cytosol. L-ascorbate 6-phosphate lactonase (EC 3.1.1.-), encoded by CLOINNGCF_022693475_09565.
- 3-keto-L-gulonate-6-phosphate + H+ -> CO2 + L-Xylulose 5-phosphate in the cytosol. 3-keto-L-gulonate 6-phosphate decarboxylase (EC 4.1.1.85), no gene assigned.
- L-Xylulose 5-phosphate -> L-Ribulose 5-phosphate in the cytosol. L-xylulose 5-phosphate 3-epimerase (EC 5.-.-.-, 5.1.3.22), encoded by CLOINNGCF_022693475_09595.
- L-Ribulose 5-phosphate <-> D-Xylulose 5-phosphate in the cytosol. L-ribulose-phosphate 4-epimerase (EC 5.1.3.4), encoded by CLOINNGCF_022693475_04680 or CLOINNGCF_022693475_09590 or CLOINNGCF_022693475_15390.
- 6-Phospho-beta-D-glucosyl-(1,4)-D-glucose + H2O -> D-Glucose 6-phosphate + D-Glucose in the cytosol. 6-phospho-beta-glucosidase, encoded by CLOINNGCF_022693475_05145 or CLOINNGCF_022693475_10020 or CLOINNGCF_022693475_15425 or CLOINNGCF_022693475_15780.
- Acetyl-CoA + Butyrate (n-C4:0) -> Acetate + Butanoyl-CoA in the cytosol. Acetyl-CoA:butyrate-CoA transferase (EC 2.8.3.8), no gene assigned.
- Cyclic diguanosine monophosphate + H2O -> 5-Phosphoguanylyl(3->5)guanosine + H+ in the cytosol. 3,5-cyclic-nucleotide phosphodiesterase, encoded by CLOINNGCF_022693475_00185 or CLOINNGCF_022693475_00415 or CLOINNGCF_022693475_04645 or CLOINNGCF_022693475_06270 or CLOINNGCF_022693475_08265 or CLOINNGCF_022693475_14090 or CLOINNGCF_022693475_16110 or CLOINNGCF_022693475_16265 or CLOINNGCF_022693475_16335.
- Cytidine + H2O -> Cytosine + D-Ribose in the cytosol. Cytidine hydrolase (EC 3.2.2.3, 3.2.2.8), encoded by CLOINNGCF_022693475_03540.
- Diacetylchitobiose-6-phosphate + H2O -> N-Acetyl-D-glucosamine 6-phosphate + N-Acetyl-D-glucosamine in the cytosol. Diacetylchitobiose-6-phosphate hydrolase, encoded by CLOINNGCF_022693475_10210.
- ATP + Deoxyribose -> 2-Deoxy-D-ribose 5-phosphate + ADP + H+ in the cytosol. Deoxyribokinase (EC 2.7.1.15), encoded by CLOINNGCF_022693475_19055.
- 2-Deoxy-D-ribose 5-phosphate -> Acetaldehyde + Glyceraldehyde 3-phosphate in the cytosol. Deoxyribose-phosphate aldolase (EC 4.1.2.4), encoded by CLOINNGCF_022693475_13305 or CLOINNGCF_022693475_13465.
- Acetaldehyde + H2O + NAD+ -> Acetate + 2 H+ + NADH in the cytosol. Aldehyde dehydrogenase (acetaldehyde, NAD) (EC 1.2.1.3, 1.2.1.5), encoded by CLOINNGCF_022693475_07100.
- Acetaldehyde + H2O + NADP+ -> Acetate + 2 H+ + NADPH in the cytosol. Aldehyde dehydrogenase (acetaldehyde, NADP) (EC 1.2.1.-, 1.2.1.4, 1.2.1.5), encoded by CLOINNGCF_022693475_07530 or CLOINNGCF_022693475_18875.
- Glyceraldehyde 3-phosphate + H2O -> D-Glyceraldehyde + Phosphate in the cytosol. Glyceraldehyde-3-phosphate phosphatase, encoded by CLOINNGCF_022693475_11535.
- D-Glyceraldehyde + H+ + NADH <-> Glycerol + NAD+ in the cytosol. Alcohol dehydrogenase (glycerol) (EC 1.1.1.21, 1.1.1.72), encoded by CLOINNGCF_022693475_11210.
- Glycerol + NAD+ -> Dihydroxyacetone + H+ + NADH in the cytosol. Glycerol dehydrogenase (EC 1.1.1.6), encoded by CLOINNGCF_022693475_13655.
- Dihydroxyacetone + Phosphoenolpyruvate -> Dihydroxyacetone phosphate + Pyruvate in the cytosol. Dihydroxyacetone phosphotransferase (EC 2.7.1.121), encoded by CLOINNGCF_022693475_10740 or (CLOINNGCF_022693475_10745 and CLOINNGCF_022693475_11195) or (CLOINNGCF_022693475_05475 and CLOINNGCF_022693475_07675 and CLOINNGCF_022693475_11200).
- Dihydroxyacetone phosphate + H2O -> Dihydroxyacetone + Phosphate in the cytosol. Alkaline phosphatase (EC 3.1.3.1, 3.1.3.2), encoded by CLOINNGCF_022693475_11535.
- L-Fuculose 1-phosphate <-> Dihydroxyacetone phosphate + L-Lactaldehyde in the cytosol. L-fuculose 1-phosphate aldolase (EC 4.1.2.17), encoded by CLOINNGCF_022693475_00885 or CLOINNGCF_022693475_07765 or CLOINNGCF_022693475_11185.
- Glycerol 3-phosphate + NADP+ <-> Dihydroxyacetone phosphate + H+ + NADPH in the cytosol. Glycerol-3-phosphate dehydrogenase (NADP) (EC 1.1.1.94), encoded by CLOINNGCF_022693475_07660 or CLOINNGCF_022693475_17690.
- D-Tagatose 1,6-biphosphate <-> Dihydroxyacetone phosphate + Glyceraldehyde 3-phosphate in the cytosol. Tagatose-bisphosphate aldolase (EC 4.1.2.40), encoded by CLOINNGCF_022693475_00875 or CLOINNGCF_022693475_15330 or (CLOINNGCF_022693475_08190 and CLOINNGCF_022693475_15330).
- H2O + L-Lactaldehyde + NAD+ -> 2 H+ + L-Lactate + NADH in the cytosol. Lactaldehyde dehydrogenase (EC 1.2.1.22), encoded by CLOINNGCF_022693475_07100.
- ATP + Glycerol -> ADP + Glycerol 3-phosphate + H+ in the cytosol. Glycerol kinase (EC 2.7.1.30), encoded by CLOINNGCF_022693475_18020.
- Glycerol 3-phosphate + H2O -> Glycerol + Phosphate in the cytosol. Glycerol-3-phosphatase (EC 3.1.3.2, 3.1.3.21), encoded by CLOINNGCF_022693475_11430 or CLOINNGCF_022693475_16855.
- 2-Deoxy-D-ribose 1-phosphate <-> 2-Deoxy-D-ribose 5-phosphate in the cytosol. Phosphopentomutase 2 (deoxyribose) (EC 5.4.2.7), encoded by CLOINNGCF_022693475_08470.
- D-Fructose 1-phosphate + H2O -> D-Fructose + Phosphate in the cytosol. D-fructose 1-phosphate phosphatase, encoded by CLOINNGCF_022693475_00195 or CLOINNGCF_022693475_06385 or CLOINNGCF_022693475_11535 or CLOINNGCF_022693475_16855.
- H2O + Sucrose 6-phosphate -> D-Fructose + D-Glucose 6-phosphate in the cytosol. Beta-fructofuranosidase (EC 3.2.1.26), encoded by CLOINNGCF_022693475_20180.
- ATP + D-Fructose 1-phosphate -> ADP + D-Fructose 1,6-bisphosphate + H+ in the cytosol. Fructose-1-phosphate kinase (EC 2.7.1.56), encoded by CLOINNGCF_022693475_13185 or CLOINNGCF_022693475_20110.
- Beta D-Galactose -> D-Galactose in the periplasm. Aldose-1-epimerase (EC 5.1.3.3), encoded by CLOINNGCF_022693475_13075.
- H2O + Melibiose -> D-Galactose + D-Glucose in the cytosol. A-galactosidase (melibiose) (EC 3.2.1.22), encoded by CLOINNGCF_022693475_01065.
- ATP + D-Galactose <-> ADP + Alpha-D-Galactose 1-phosphate + H+ in the cytosol. Galactokinase (EC 2.7.1.6), encoded by CLOINNGCF_022693475_13080.
- Galactitol 1-phosphate + NAD+ <-> H+ + NADH + D-Tagatose 6-phosphate in the cytosol. Galactitol-1-phosphate dehydrogenase (EC 1.1.1.251), encoded by CLOINNGCF_022693475_14605 or CLOINNGCF_022693475_15360 or CLOINNGCF_022693475_15600.
- ATP + D-Tagatose 6-phosphate -> ADP + H+ + D-Tagatose 1,6-biphosphate in the cytosol. Phosphofructokinase (EC 2.7.1.11, 2.7.1.144, 2.7.1.56), encoded by CLOINNGCF_022693475_16725 or CLOINNGCF_022693475_20110.
- 6-Phospho-D-gluconate + H2O -> D-Gluconate + Phosphate in the cytosol. Phosphogluconate phosphatase, encoded by CLOINNGCF_022693475_11535.
- D-Gluconate + NAD+ <-> 5-Dehydro-D-gluconate + H+ + NADH in the cytosol. 5-keto-D-gluconate 5-reductase, encoded by CLOINNGCF_022693475_09715.
- H+ + Hydroxypyruvate + NADH -> (R)-Glycerate + NAD+ in the cytosol. Hydroxypyruvate reductase (NADH) (EC 1.1.1.26, 1.1.1.29, 1.1.1.81), encoded by CLOINNGCF_022693475_07535 or CLOINNGCF_022693475_07545.
- 2-Inosose + H+ + NADPH -> Myo-Inositol + NADP+ in the cytosol. Ketoinositol reductase, encoded by CLOINNGCF_022693475_01860 or CLOINNGCF_022693475_09755.
- H2O + 2(alpha-D-Mannosyl-6-phosphate)-D-glycerate -> (R)-Glycerate + D-Mannose 6-phosphate in the cytosol. 2-O-alpha-mannosyl-6-phosphate-D-glycerate hydrolase (EC 3.2.1.170), encoded by CLOINNGCF_022693475_01485.
- H2O + D-Mannose 6-phosphate -> D-Mannose + Phosphate in the cytosol. Mannose 6-phosphate phosphatase, encoded by CLOINNGCF_022693475_06385 or CLOINNGCF_022693475_09690 or CLOINNGCF_022693475_11430 or CLOINNGCF_022693475_11535 or CLOINNGCF_022693475_16855.
- ATP + D-Mannose -> ADP + H+ + D-Mannose 6-phosphate in the cytosol. Hexokinase (D-mannose:ATP) (EC 2.7.1.1, 2.7.1.7), encoded by CLOINNGCF_022693475_09775.
- D-Mannose 1-phosphate <-> D-Mannose 6-phosphate in the cytosol. Phosphomannomutase (EC 5.4.2.8), encoded by CLOINNGCF_022693475_07670.
- 2-Oxobutanoate + CoA -> Formate + Propanoyl-CoA in the cytosol. 2-Oxobutanoate formate lyase (EC 2.3.1.54), encoded by CLOINNGCF_022693475_08410 or CLOINNGCF_022693475_19220 or (CLOINNGCF_022693475_00025 and CLOINNGCF_022693475_08405) or (CLOINNGCF_022693475_04095 and CLOINNGCF_022693475_04855) or (CLOINNGCF_022693475_08215 and CLOINNGCF_022693475_08220).
- Phosphate + Propanoyl-CoA -> CoA + Propanoyl phosphate in the cytosol. Phosphate acetyltransferase (EC 2.3.1.222, 2.3.1.8), encoded by CLOINNGCF_022693475_11740.
- ADP + Propanoyl phosphate <-> ATP + Propionate (n-C3:0) in the cytosol. Propionate kinase (EC 2.7.2.15), encoded by CLOINNGCF_022693475_02340.
- 2-Phosphoglycolate + H2O -> Glycolate + Phosphate in the cytosol. Phosphoglycolate phosphatase (EC 3.1.3.18), encoded by CLOINNGCF_022693475_03570 or CLOINNGCF_022693475_05605 or CLOINNGCF_022693475_09765 or CLOINNGCF_022693475_19675.
- Glycolate + Menaquinone 8 -> Glyoxylate + Menaquinol 8 in the cytosol. Glycolate oxidase, no gene assigned.
- L-Glutamate + Glyoxylate -> 2-Oxoglutarate + Glycine in the cytosol. Glycine transaminase (EC 2.6.1.4, 2.6.1.44), encoded by CLOINNGCF_022693475_06940.
- H2O + Sucrose -> D-Fructose + D-Glucose in the cytosol. Sucrose hydrolyzing enzyme (EC 2.4.1.10, 2.4.1.4, 2.4.1.9, 3.2.1.10, 3.2.1.20, 3.2.1.26, 3.2.1.48), encoded by CLOINNGCF_022693475_20180.
- H2O + Alpha,alpha'-Trehalose 6-phosphate -> D-Glucose 6-phosphate + D-Glucose in the cytosol. Trehalose-6-phosphate hydrolase (EC 3.2.1.122, 3.2.1.93), encoded by CLOINNGCF_022693475_10120.
- H2O + Trehalose -> 2 D-Glucose in the periplasm. Alpha,alpha-trehalase (periplasm) (EC 3.2.1.28), no gene assigned.
- UDPglucose <-> UDPgalactose in the cytosol. UDPglucose 4-epimerase (EC 5.1.3.2), encoded by CLOINNGCF_022693475_07850 or CLOINNGCF_022693475_08710 or CLOINNGCF_022693475_09355.
- H2O + Uridine -> D-Ribose + Uracil in the cytosol. Uridine hydrolase (EC 3.2.2.3), encoded by CLOINNGCF_022693475_03540.
- D-Xylose <-> D-Xylulose in the cytosol. Xylose isomerase (EC 5.3.1.5), no gene assigned.
- ATP + D-Xylulose -> ADP + H+ + D-Xylulose 5-phosphate in the cytosol. Xylulokinase (EC 2.7.1.17), encoded by CLOINNGCF_022693475_15590.
- Maltose + Maltotriose -> D-Glucose + Maltotetraose in the cytosol. Amylomaltase (maltotriose) (EC 2.4.1.25), encoded by CLOINNGCF_022693475_06750.
- Maltose + Maltotetraose -> D-Glucose + Maltopentaose in the cytosol. Amylomaltase (maltotetraose) (EC 2.4.1.25), encoded by CLOINNGCF_022693475_06750.
- Maltose + Maltopentaose -> D-Glucose + Maltohexaose in the cytosol. Amylomaltase (maltopentaose) (EC 2.4.1.25), encoded by CLOINNGCF_022693475_06750.
- Maltose + Maltohexaose -> D-Glucose + Maltoheptaose in the cytosol. Amylomaltase (maltohexaose) (EC 2.4.1.25), encoded by CLOINNGCF_022693475_06750.
- Maltoheptaose + Phosphate <-> D-Glucose 1-phosphate + Maltohexaose in the cytosol. Maltodextrin phosphorylase (maltoheptaose) (EC 2.4.1.1), encoded by CLOINNGCF_022693475_06745.
- Maltopentaose + Phosphate <-> D-Glucose 1-phosphate + Maltotetraose in the cytosol. Maltodextrin phosphorylase (maltopentaose) (EC 2.4.1.1), encoded by CLOINNGCF_022693475_06745.
- Maltohexaose + Phosphate <-> D-Glucose 1-phosphate + Maltopentaose in the cytosol. Maltodextrin phosphorylase (maltohexaose) (EC 2.4.1.1), encoded by CLOINNGCF_022693475_06745.
- H2O + Maltotetraose -> D-Glucose + Maltotriose in the cytosol. Maltodextrin glucosidase (maltotetraose), no gene assigned.
- H2O + Maltotriose -> D-Glucose + Maltose in the cytosol. Maltodextrin glucosidase (maltotriose) (EC 3.2.1.20), no gene assigned.

Subsystem: Alternate Carbon Metabolism